Organism: Homo sapiens
Category: Metabolic

Description:
A triglyceride (TG, triacylglycerol, TAG, or triacylglyceride) is an ester derived from glycerol and three fatty acids. Triglycerides are the main constituents of body fat in humans and other animals, as well as vegetable fat. They are also present in the blood to enable the bidirectional transference of adipose fat and blood glucose from the liver, and are a major component of human skin oils. (Wikipedia) De novo biosynthesis of triglycerides is also known as the phosphatidic acid pathway, and it is mainly associated with the liver and adipose tissue. All membrane-localized enzymes are coloured dark green in the image. First, dihydroxyacetone phosphate (or glycerone phosphate) from glycolysis is used by the cytosolic enzyme glycerol-3-phosphate dehydrogenase [NAD(+)] to synthesize sn-glycerol 3-phosphate. Second, the mitochondrial outer membrane enzyme glycerol-3-phosphate acyltransferase esterifies an acyl-group to the sn-1 position of sn-glycerol 3-phosphate to form 1-acyl-sn-glycerol 3-phosphate (lysophosphatidic acid or LPA). The next three steps are localized to the endoplasmic reticulum membrane. The enzyme 1-acyl-sn-glycerol-3-phosphate acyltransferase converts LPA into phosphatidic acid (1,2-diacyl-sn-glycerol 3-phosphate) by esterifying an acyl-group to the sn-2 position of the glycerol backbone. Next, magnesium-dependent phosphatidate phosphatase catalyzes the conversion of phosphatidic acid into diacylglycerol. Last, the enzyme diacylglycerol O-acyltransferase synthesizes triacylglycerol from diacylglycerol and a fatty acyl-CoA.

Steps:
1. NADH + Dihydroxyacetone phosphate + Hydrogen Ion => NAD + Glycerol 3-phosphate; catalyst: Glycerol-3-phosphate dehydrogenase [NAD(+)], cytoplasmic (GPD1)
2. Nonadecanoyl-CoA + Glycerol 3-phosphate => Coenzyme A + LPA(19:0/0:0); catalyst: Glycerol-3-phosphate acyltransferase 1, mitochondrial (GPAM)
3. Eicosanoyl-CoA + LPA(19:0/0:0) => Coenzyme A + PA(19:0/20:0); catalyst: 1-acyl-sn-glycerol-3-phosphate acyltransferase alpha (AGPAT1)
4. PA(19:0/20:0) + Water => DG(19:0/20:0/0:0) + Phosphate; catalyst: Phosphatidate phosphatase LPIN1 (LPIN1)
5. DG(19:0/20:0/0:0) + Isononadecanoyl-CoA => TG(19:0/20:0/i-19:0) + Coenzyme A; catalyst: Diacylglycerol O-acyltransferase 1 (DGAT1)

Linked pathways:
Glycolysis via Dihydroxyacetone phosphate

Proteins:
Glycerol-3-phosphate acyltransferase 1, mitochondrial (GPAM, Q9HCL2); Glycerol-3-phosphate dehydrogenase [NAD(+)], cytoplasmic (GPD1, P21695); 1-acyl-sn-glycerol-3-phosphate acyltransferase alpha (AGPAT1, Q99943); Diacylglycerol O-acyltransferase 1 (DGAT1, O75907); Phosphatidate phosphatase LPIN1 (LPIN1, Q14693)

Metabolites:
Coenzyme A; DG(19:0/20:0/0:0); Dihydroxyacetone phosphate; Eicosanoyl-CoA; Glycerol 3-phosphate; Hydrogen Ion; Isononadecanoyl-CoA; LPA(19:0/0:0); NAD; NADH; Nonadecanoyl-CoA; PA(19:0/20:0); Phosphate; TG(19:0/20:0/i-19:0); Water

References:
PMID 18238778, PMID 21873652, PMID 16214399, PMID 8944226, PMID 24549054, PMID 7772607, PMID 14702039, PMID 17974005

Pathway: De Novo Triacylglycerol Biosynthesis TG(19:0/20:0/i-19:0) (SMP0033408, PW034310)